Glycolysis / gluconeogenesis in Saccharomyces cerevisiae S288C
Subsystem of The Consensus Genome-Scale Metabolic Model of Yeast (hongzhonglu/digital_cell_course), a genome-scale metabolic model of Saccharomyces cerevisiae S288C. It holds 26 reactions and 42 genes.

- acetaldehyde + H+ + NADH => ethanol + NAD in the mitochondrion. mitochondrial alcohol dehydrogenase (EC 1.1.1.1), encoded by ADH4 [YGL256W] or ADH3 [YMR083W]. PMID 12499363.
- acetaldehyde + H2O + NAD => acetate + 2 H+ + NADH in the mitochondrion. aldehyde dehydrogenase (acetylaldehyde, NAD) (EC 1.2.1.5), encoded by ALD4 [YOR374W]. PMID 15256563.
- D-fructose 1-phosphate <=> D-glyceraldehyde + dihydroxyacetone phosphate in the cytoplasm. D-fructose 1-phosphate D-glyceraldehyde-3-phosphate-lyase (EC 4.1.2.13), encoded by FBA1 [YKL060C].
- D-fructose 1,6-bisphosphate <=> dihydroxyacetone phosphate + glyceraldehyde 3-phosphate in the cytoplasm. fructose-bisphosphate aldolase (EC 4.1.2.13), encoded by FBA1 [YKL060C]. PMID 8435847.
- sedoheptulose 1,7-bisphosphate <=> D-erythrose 4-phosphate + dihydroxyacetone phosphate in the cytoplasm. sedoheptulose 1,7-bisphosphate D-glyceraldehyde-3-phosphate-lyase (EC 4.1.2.13), encoded by FBA1 [YKL060C].
- dihydroxyacetone phosphate <=> glyceraldehyde 3-phosphate in the cytoplasm. triose-phosphate isomerase (EC 5.3.1.1), encoded by TPI1 [YDR050C]. PMID 6759603.
- glyceraldehyde 3-phosphate + NAD + phosphate <=> 1,3-bisphospho-D-glycerate + H+ + NADH in the cytoplasm. glyceraldehyde-3-phosphate dehydrogenase (EC 1.2.1.12), encoded by TDH3 [YGR192C] or TDH1 [YJL052W] or TDH2 [YJR009C]. PMID 3905788.
- 1,3-bisphospho-D-glycerate <=> 2,3-bisphospho-D-glyceric acid + H+ in the cytoplasm. diphosphoglyceromutase (EC 5.4.2.11), encoded by GPM1 [YKL152C]. PMID 6313356.
- 1,3-bisphospho-D-glycerate + ADP <=> 3-phosphonato-D-glycerate(3-) + ATP in the cytoplasm. phosphoglycerate kinase (EC 2.7.2.3), encoded by PGK1 [YCR012W]. PMID 6347186.
- 3-phosphonato-D-glycerate(3-) <=> 2-phospho-D-glyceric acid in the cytoplasm. phosphoglycerate mutase (EC 5.4.2.11), encoded by YOR283W or GPM1 [YKL152C]. PMID 3033435.
- 2-phospho-D-glyceric acid <=> H2O + phosphoenolpyruvate in the cytoplasm. enolase (EC 4.2.1.11), encoded by ERR2 [YPL281C] or ENO1 [YGR254W] or ENO2 [YHR174W] or ERR3 [YMR323W] or ERR1 [YOR393W]. PMID 7520111.
- ADP + H+ + phosphoenolpyruvate => ATP + pyruvate in the cytoplasm. pyruvate kinase (EC 2.7.1.40), encoded by CDC19 [YAL038W] or PYK2 [YOR347C]. PMID 6185493.
- H+ + pyruvate => acetaldehyde + CO2 in the cytoplasm. pyruvate decarboxylase (EC 4.1.1.-, 4.1.1.1, 4.1.1.43, 4.1.1.74), encoded by PDC6 [YGR087C] or PDC1 [YLR044C] or PDC5 [YLR134W].
- acetaldehyde + H2O + NADP(+) => acetate + 2 H+ + NADPH in the cytoplasm. aldehyde dehydrogenase (acetaldehyde, NADP) (EC 1.2.1.4), encoded by ALD6 [YPL061W]. PMID 15256563.
- acetaldehyde + H+ + pyruvate => (R)-acetoin + CO2 in the cytoplasm. pyruvate decarboxylase (acetoin-forming) (EC 4.1.1.-, 4.1.1.1, 4.1.1.43, 4.1.1.74), encoded by PDC6 [YGR087C] or PDC1 [YLR044C] or PDC5 [YLR134W]. PMID 12902239.
- acetaldehyde + H+ + NADH => ethanol + NAD in the cytoplasm. alcohol dehydrogenase, (acetaldehyde to ethanol) (EC 1.1.1.1), encoded by ADH5 [YBR145W] or ADH1 [YOL086C]. PMID 12499363.
- acetaldehyde + H2O + NAD => acetate + 2 H+ + NADH in the cytoplasm. acetaldehyde dehydrogenase (EC 1.2.1.3), encoded by HFD1 [YMR110C] or ALD2 [YMR170C] or ALD5 [YER073W] or ALD4 [YOR374W]. MetaNetX ID curated (PR #220) | KEGG ID curated (PR #220) | model.S(601,851) curated (PR #222)
- ATP + D-fructose => ADP + D-fructose 6-phosphate + H+ in the cytoplasm. hexokinase (D-fructose:ATP) (EC 2.7.1.1), encoded by NGK1 [YLR446W] or HXK1 [YFR053C] or HXK2 [YGL253W].
- D-glucose 6-phosphate <=> D-fructose 6-phosphate in the cytoplasm. glucose-6-phosphate isomerase (EC 5.3.1.9), encoded by PGI1 [YBR196C]. PMID 8435847. alternative MetaNetX ID MNXR130328 (PR #220)
- ATP + D-fructose 6-phosphate => ADP + D-fructose 1,6-bisphosphate + H+ in the cytoplasm. phosphofructokinase (EC 2.7.1.11), encoded by PFK1 [YGR240C] and PFK2 [YMR205C]. PMID 3007939.
- ATP + D-glucose => ADP + D-glucose 6-phosphate + H+ in the cytoplasm. hexokinase (D-glucose:ATP) (EC 2.7.1.1, 2.7.1.2), encoded by NGK1 [YLR446W] or GLK1 [YCL040W] or HXK1 [YFR053C] or HXK2 [YGL253W] or EMI2 [YDR516C]. PMID 6394965.
- ATP + D-mannose => ADP + D-mannose 6-phosphate + H+ in the cytoplasm. hexokinase (D-mannose:ATP) (EC 2.7.1.1), encoded by NGK1 [YLR446W] or HXK1 [YFR053C] or HXK2 [YGL253W].
- CoA + NAD + pyruvate => acetyl-CoA + CO2 + NADH in the mitochondrion. pyruvate dehydrogenase (EC 1.2.4.1, 1.8.1.4, 2.3.1.12), encoded by PDB1 [YBR221C] and PDA1 [YER178W] and LPD1 [YFL018C] and PDX1 [YGR193C] and LAT1 [YNL071W]. PMID 8433986.
- alpha-D-Glucose 6-phosphate <=> beta-D-Glucose 6-phosphate in the cytoplasm. alpha-D-Glucose 6-phosphate ketol-isomerase (EC 5.1.3.15), encoded by YMR099C. added after new annotation (PR #142)
- ATP + sedoheptulose 7-phosphate => ADP + H+ + sedoheptulose 1,7-bisphosphate in the cytoplasm. phosphofructokinase (s7p) (EC 2.7.1.11), encoded by PFK1 [YGR240C] and PFK2 [YMR205C].
- H2O + sedoheptulose 1,7-bisphosphate => phosphate + sedoheptulose 7-phosphate in the cytoplasm. sedoheptulose bisphosphatase (EC 3.1.3.37), encoded by SHB17 [YKR043C]. PMID 21663798, 22672422. model.S(610,855) curated (PR #222)

Genes: ADH4, ADH3, ALD6, ALD4, FBA1, GPM1, ERR2, ENO1, ENO2, ERR3, ERR1, PGI1, TDH3, TDH1, TDH2, NGK1, HXK1, HXK2, GLK1, EMI2, PFK1, PFK2, PGK1, YOR283W, PDC6, PDC1, PDC5, PDB1, PDA1, LPD1, PDX1, LAT1, CDC19, PYK2, TPI1, ADH5, ADH1, HFD1, ALD2, ALD5, SHB17, YMR099C